A KEGG organism pathway
Organism: Sphingopyxis sp. MG (Prokaryotes > Bacteria > Alphaproteobacteria > Sphingopyxis)
Derived from the reference map by orthology, which does not show that the pathway is active here.

## Reaction sequence 1 (genes listed for only part of it)
1. L-Tryptophan => L-Formylkynurenine. L-Tryptophan + Oxygen <=> L-Formylkynurenine (R00678, EC 1.13.11.11). Catalysed by tryptophan 2,3-dioxygenase: C3E99_11895.
2. L-Formylkynurenine => L-Kynurenine. Reaction R01959. No gene is listed for this step.
3. L-Kynurenine => 3-Hydroxy-L-kynurenine. Reaction R01960. No gene is listed for this step.
4. 3-Hydroxy-L-kynurenine => 3-Hydroxyanthranilate. 3-Hydroxy-L-kynurenine + H2O <=> 3-Hydroxyanthranilate + L-Alanine (R02668, EC 3.7.1.3). Catalysed by kynureninase: C3E99_11900, kynU (C3E99_12640).
5. 3-Hydroxyanthranilate => 2-Amino-3-carboxymuconate semialdehyde. 3-Hydroxyanthranilate + Oxygen <=> 2-Amino-3-carboxymuconate semialdehyde (R02665, EC 1.13.11.6). Catalysed by 3-hydroxyanthranilate 3,4-dioxygenase: C3E99_12560.
6. 2-Amino-3-carboxymuconate semialdehyde => 2-Aminomuconate semialdehyde. 2-Amino-3-carboxymuconate semialdehyde <=> 2-Aminomuconate semialdehyde + CO2 (R04323, EC 4.1.1.45). Catalysed by aminocarboxymuconate-semialdehyde decarboxylase: C3E99_12625.
7. 2-Aminomuconate semialdehyde => 2-Aminomuconate. 2-Aminomuconate semialdehyde + NAD+ + H2O <=> 2-Aminomuconate + H+ + NADH (R03889, EC 1.2.1.32). Catalysed by aminomuconate-semialdehyde/2-hydroxymuconate-6-semialdehyde dehydrogenase: C3E99_12575.

## Further reactions
* 3-Hydroxyanthranilate => Cinnavalininate. 2 3-Hydroxyanthranilate + 4 Oxygen <=> Cinnavalininate + 2 Superoxide + 2 Hydrogen peroxide + 2 H+ (R02670, EC 1.11.1.6). Catalysed by catalase: C3E99_04630, C3E99_09865, C3E99_15085.
* Indole-3-acetaldehyde => Indole-3-acetate. Indole-3-acetaldehyde + NAD+ + H2O <=> Indole-3-acetate + NADH + H+ (R02678, EC 1.2.1.3). Catalysed by aldehyde dehydrogenase (NAD+): C3E99_01645, C3E99_05390, C3E99_12100.
* L-Formylkynurenine => Formylanthranilate. L-Formylkynurenine + H2O <=> Formylanthranilate + L-Alanine (R03936, EC 3.7.1.3). Catalysed by kynureninase: C3E99_11900, kynU.
* L-Kynurenine => Anthranilate. L-Kynurenine + H2O <=> Anthranilate + L-Alanine (R00987, EC 3.7.1.3). Catalysed by kynureninase: C3E99_11900, kynU.
* 2-Oxoadipate => Glutaryl-CoA. 2-Oxoadipate + CoA + NAD+ <=> Glutaryl-CoA + CO2 + NADH + H+ (R01933, EC 1.2.1.-). Catalysed by dihydrolipoyl dehydrogenase: lpdA (C3E99_01065), lpdA (C3E99_08960); 2-oxoglutarate dehydrogenase E2 component (dihydrolipoamide succinyltransferase): C3E99_01060.
* Glutaryl-CoA => Crotonoyl-CoA. Glutaryl-CoA + Electron-transferring flavoprotein <=> Crotonoyl-CoA + Reduced electron-transferring flavoprotein + CO2 (R02488, EC 1.3.8.6). Catalysed by glutaryl-CoA dehydrogenase: C3E99_04505.
* Crotonoyl-CoA => (S)-3-Hydroxybutanoyl-CoA. (S)-3-Hydroxybutanoyl-CoA <=> Crotonoyl-CoA + H2O (R03026, EC 4.2.1.17). Catalysed by enoyl-CoA hydratase: C3E99_16785.
* Acetoacetyl-CoA => Acetyl-CoA. 2 Acetyl-CoA <=> CoA + Acetoacetyl-CoA (R00238, EC 2.3.1.9). Catalysed by acetyl-CoA C-acetyltransferase: C3E99_01710, C3E99_05555, C3E99_06460, C3E99_08905, C3E99_10415, C3E99_13110, C3E99_13595.
* 2-Aminomuconate => gamma-Oxalocrotonate. 2-Aminomuconate + H2O <=> gamma-Oxalocrotonate + Ammonia (R03887, EC 3.5.99.5). Catalysed by 2-aminomuconate deaminase: C3E99_12565.
* 5-Hydroxyindoleacetaldehyde => 5-Hydroxyindoleacetate. 5-Hydroxyindoleacetaldehyde + NAD+ + H2O <=> 5-Hydroxyindoleacetate + H+ + NADH (R04903, EC 1.2.1.3). Catalysed by aldehyde dehydrogenase (NAD+): C3E99_01645, C3E99_05390, C3E99_12100.

This pathway is Tryptophan metabolism - Sphingopyxis sp. MG.
KEGG pathway spho00380
Class: Metabolism > Amino acid metabolism
